Amino sugar and nucleotide sugar metabolism in an organism or community that the file does not name
Subsystem of bin_151 (hariszaf/microbetag), a genome-scale metabolic model of an organism or community that the file does not name. It holds 12 reactions and 9 genes.
The model file names no subsystems; reactions are grouped by the subsystem or pathway that their identifiers have in BiGG, VMH, KEGG or MetaCyc, so a group may be only a fragment of its pathway.

1. N-acetylmuramate 6-phosphate hydro-lyase (N-acetyl-D-glucosamine 6-phosphate forming) (rxn08044_c0), EC 4.2.1.126
   H2O + MurNAc 6-phosphate ⇌ D-Lactate + H+ + N-Acetyl-D-glucosamine 6-phosphate  (cytosol)
   Genes: bin_151.peg.1820

2. N-Acetyl-D-glucosamine-6-phosphate amidohydrolase (rxn01484_c0), EC 3.5.1.25
   N-Acetyl-D-glucosamine 6-phosphate + H2O ⇌ Acetate + D-Glucosamine phosphate  (cytosol)
   Genes: bin_151.peg.2560

3. D-glucosamine-6-phosphate aminohydrolase (ketol isomerizing) (rxn00552_c0), EC 3.5.99.6
   H2O + D-Glucosamine phosphate → NH3 + D-fructose-6-phosphate  (cytosol)
   Genes: bin_151.peg.36

4. D-Glucosamine 1-phosphate 1,6-phosphomutase (rxn01485_c0), EC 5.4.2.10
   D-Glucosamine1-phosphate ⇌ D-Glucosamine phosphate  (cytosol)
   Genes: bin_151.peg.1668

5. UDP-N-acetylmuramate:NADP+ oxidoreductase (rxn02285_c0), EC 1.1.1.158, 1.3.1.98
   NADP + UDP-MurNAc ⇌ UDP-N-acetylglucosamine enolpyruvate + NADPH + H+  (cytosol)
   Genes: bin_151.peg.2455

6. chitobiose N-acetylglucosaminohydrolase (rxn00016_c0), EC 3.2.1.52
   Chitobiose + H2O → 2 N-Acetyl-D-glucosamine  (cytosol)
   Genes: bin_151.peg.1819

7. Acetyl-CoA:D-glucosamine-1-phosphate N-acetyltransferase (rxn03638_c0), EC 2.3.1.157
   D-Glucosamine1-phosphate + Acetyl-CoA → N-Acetyl-D-glucosamine1-phosphate + CoA + H+  (cytosol)
   Genes: bin_151.peg.69 and bin_151.peg.69

8. UTP:N-acetyl-alpha-D-glucosamine-1-phosphate uridylyltransferase (rxn00293_c0), EC 2.7.7.23
   UTP + N-Acetyl-D-glucosamine1-phosphate → PPi + UDP-N-acetylglucosamine  (cytosol)
   Genes: bin_151.peg.69 and bin_151.peg.69

9. UDP-N-acetyl-D-glucosamine 2-epimerase (rxn00292_c0), EC 3.2.1.183, 5.1.3.14
   H2O + UDP-N-acetylglucosamine → N-Acetyl-D-mannosamine + UDP  (cytosol)
   Genes: bin_151.peg.163

10. UDP-N-acetyl-D-glucosamine 2-epimerase (rxn00297_c0), EC 5.1.3.14
   UDP-N-acetylglucosamine ⇌ UDP-N-acetyl-D-mannosamine  (cytosol)
   Genes: bin_151.peg.163

11. Phosphoenolpyruvate:UDP-N-acetyl-D-glucosamine 1-carboxyvinyl-transferase (rxn00461_c0), EC 2.5.1.7
   UDP-N-acetylglucosamine + Phosphoenolpyruvate → Phosphate + UDP-N-acetylglucosamine enolpyruvate  (cytosol)
   Genes: bin_151.peg.1115

12. UDP-N-acetyl-D-glucosamine 4-epimerase (rxn00295_c0), EC 5.1.3.2, 5.1.3.7
   UDP-N-acetylglucosamine → UDP-N-acetyl-D-galactosamine  (cytosol)

Genes: bin_151.peg.163, bin_151.peg.2560, bin_151.peg.1820, bin_151.peg.36, bin_151.peg.2455, bin_151.peg.1115, bin_151.peg.1819, bin_151.peg.69, bin_151.peg.1668